Nucleotide sugar metabolism in Escherichia coli BL21DE3
Subsystem of AGORA2 Escherichia coli BL21DE3, a genome-scale metabolic model of Escherichia coli BL21DE3, version 2.01. It holds 6 reactions and 16 genes.

reaction | equation | compartment | EC | gene rule | PMID
GTP:alpha-D-glucose-1-phosphate guanylyltransferase | D-Glucose 1-phosphate + GTP + H+ → GDP-glucose + Diphosphate | cytosol | - | WP_000011603.1 or WP_000030740.1 or B21_RS04895 or B21_RS14660 | -
CDP-3,6-dideoxy-D-glucose 2-epimerase | CDP-3,6-dideoxy-D-glucose ⇌ CDP-3,6-dideoxy-D-mannose | cytosol | - | B21_RS19155 or WP_000866670.1 | -
ADP:glucose-1-phosphate adenylyltransferase | ADP + D-Glucose 1-phosphate + H+ ⇌ ADP alpha-D-glucoside(2-) + phosphate | cytosol | - | WP_001090386.1 | -
Glucose-1-Phosphate Thymidylyltransferase | dTTP + D-Glucose 1-phosphate + H+ → dTDP-glucose(2-) + Diphosphate | cytosol | 2.7.7.24 | B21_RS19170 or B21_RS10250 or WP_000857508.1 | -
DTDPglucose 4, 6-Dehydratase | dTDP-glucose(2-) → dTDP-4-dehydro-6-deoxy-alpha-D-glucose(2-) + H2O | cytosol | 4.2.1.46 | WP_001226602.1 or B21_RS19165 or B21_RS10260 or WP_000699450.1 | -
ATP:D-ribose-5-phosphate 1-phosphotransferase | ATP + alpha-D-Ribose 5-phosphate ⇌ ADP + H+ + D-Ribose 1,5-bisphosphate | cytosol | - | WP_000068089.1 or B21_RS06475 | -

Genes: WP_000011603.1, WP_000030740.1, B21_RS04895, B21_RS14660, B21_RS19155, WP_000866670.1, WP_001090386.1, B21_RS19170, B21_RS10250, WP_000857508.1, WP_000068089.1, B21_RS06475, WP_001226602.1, B21_RS19165, B21_RS10260, WP_000699450.1